Lactobacillus reuteri strain TMW1.112 (Tjmoutinho/Lactobacillus): Exchange and demand reactions
Organism: Limosilactobacillus reuteri
85 reactions.

Boundary reactions, extracellular, both ways: Urea; H+; L-methionine R-oxide; Pb; Glycine; Salicin; Cd2+; GLUM; D-Fructose; H2O; L-Glutamate; Na+; Cu2+; Glycerol-3-phosphate; L-Arabinose; D-Mannitol; GLCN; NH3; L-Arginine; Ornithine; Fe2+; Maltose; Nicotinamide ribonucleotide; Glycerol; Phosphate; L-Methionine; Zn2+; D-Glucose; Sucrose; Dulcose; D-Serine; GABA; L-Serine; Xylose; D-Methionine; N-Acetyl-D-glucosamine; Ursin; XAN; Riboflavin; Sorbitol; D-Alanine; Galactose; Mg; L-Malate; D-Mannose; L-Lysine; fe3; Mn2+; Co2+; L-Methionine S-oxide; Cl-; 2-Oxoglutarate; Hg2+; TRHL; HYXN; BIOT; O2; Uracil; L-Glutamine; K+; Thiamin; CELB; CO2; Gly-Phe; Gly-Leu; L-Valine; Oxidized glutathione; S-Ribosylhomocysteine; L-Tryptophan; Dephospho-CoA; Heme; Menaquinone 7; Ca2+; Guanosine; S-Methyl-L-methionine; L-Isoleucine; Sulfate; L-Histidine; Folate; Gly-Tyr; Spermidine; CoA; ocdca; 4-Hydroxybenzoate.
Boundary reactions, cytosol, both ways: Biomass.